Nucleotides in an organism or community that the file does not name
Subsystem of GCF_022693565.1 (pascalaldo/bigg_models_data), a genome-scale metabolic model of an organism or community that the file does not name. It holds 3 reactions and 2 genes.
The model file names no subsystems; reactions are grouped by the subsystem or pathway that their identifiers have in BiGG, VMH, KEGG or MetaCyc, so a group may be only a fragment of its pathway.

1. Adenylate kinase (d form)
   DAMP + DATP <-> 2 DADP  (cytosol)
   Genes: CLOINNGCF_022693565_00175

2. ADPglucose diphosphatase, EC 3.6.1.13, 3.6.1.21, 3.6.1.9
   ADPglucose + H2O -> AMP + D-Glucose 1-phosphate + 2 H+  (cytosol)

3. Nucleoside-diphosphate kinase (ATP dIDP), EC 2.7.4.6
   ATP + DIDP; 2'-deoxyinosine-5'-diphosphate(3-) <-> ADP + DITP(4-)  (cytosol)
   Genes: CLOINNGCF_022693565_09835